Vitamin B6 metabolism in Escherichia coli SE11
Subsystem of AGORA 1.03 Escherichia coli SE11, a genome-scale metabolic model of Escherichia coli SE11. It holds 13 reactions and 13 genes.

reaction | equation | compartment | EC | gene rule | PMID
E4PD: Erythrose 4-phosphate dehydrogenase | D-Erythrose 4-phosphate + H2O + NAD+ ⇌ 4-Phospho-D-erythronate + 2 H+ + NADH | cytosol | 1.2.1.72 | 6666666.59080.peg.3409 or (6666666.59080.peg.2121 or 6666666.59080.peg.1655) | -
PERD: Erythronate 4-phosphate (4per) dehydrogenase | 4-Phospho-D-erythronate + NAD+ ⇌ H+ + NADH + 2-Oxo-3-hydroxy-4-phosphobutanoate | cytosol | 1.1.1.290 | 6666666.59080.peg.2825 | -
OHPBAT: O-Phospho-4-hydroxy-L-threonine:2-oxoglutarate aminotransferase | L-glutamate(1-) + 2-Oxo-3-hydroxy-4-phosphobutanoate ⇌ 2-Oxoglutarate + O-Phospho-4-hydroxy-L-threonine | cytosol | 2.6.1.52 | 6666666.59080.peg.1110 | -
4HTHRS: 4-Hydroxy-L-threonine synthase | H2O + O-Phospho-4-hydroxy-L-threonine → 4-Hydroxy-L-threonine + phosphate | cytosol | 4.2.3, 4.2.3.1 | 6666666.59080.peg.128 | -
PDX5PS: Pyridoxine 5-phosphate synthase | 1-deoxy-D-xylulose 5-phosphate + NAD+ + O-Phospho-4-hydroxy-L-threonine → CO2 + 2 H2O + H+ + NADH + Pyridoxine 5-phosphate + phosphate | cytosol | - | 6666666.59080.peg.3020 | -
PDX5PO: Pyridoxine 5-Phosphate Oxidase | O2 + Pyridoxine 5-phosphate → Hydrogen peroxide + Pyridoxal 5-phosphate | cytosol | - | 6666666.59080.peg.1926 | -
PDX5PO2: pyridoxine 5-phosphate oxidase (anaerboic | NAD+ + Pyridoxine 5-phosphate → H+ + NADH + Pyridoxal 5-phosphate | cytosol | - | 6666666.59080.peg.1907 | -
PHTHRDH: NAD-dependent threonine 4-phosphate dehydrogenase | NAD+ + O-Phospho-4-hydroxy-L-threonine ⇌ 2-Amino-3-oxo-4-phosphonooxybutyrate + H+ + NADH | cytosol | - | 6666666.59080.peg.174 | -
PDX5PSYN: pyridoxine 5-phosphate synthase | 3-Amino-2-oxopropyl phosphate + 1-deoxy-D-xylulose 5-phosphate → 2 H2O + H+ + Pyridoxine 5-phosphate + phosphate | cytosol | - | 6666666.59080.peg.3054 | -
PYDAMK: Pyridoxamine Kinase | ATP + Pyridoxamine → ADP + H+ + Pyridoxamine 5-phosphate | cytosol | 2.7.1.35 | 6666666.59080.peg.1924 or 6666666.59080.peg.2909 | -
PYAM5POr: Pyridoxamine 5-Phosphate Oxidase | H2O + O2 + Pyridoxamine 5-phosphate → Hydrogen peroxide + Ammonium + Pyridoxal 5-phosphate | cytosol | - | 6666666.59080.peg.1926 | -
PYDXK: Pyridoxal Kinase | ATP + Pyridoxal → ADP + H+ + Pyridoxal 5-phosphate | cytosol | 2.7.1.35 | 6666666.59080.peg.1924 or 6666666.59080.peg.2909 | -
PYDXNK: Pyridoxine Kinase | ATP + Pyridoxine → ADP + H+ + Pyridoxine 5-phosphate | cytosol | 2.7.1.35 | 6666666.59080.peg.1924 or 6666666.59080.peg.2909 | -

Genes: 6666666.59080.peg.128, 6666666.59080.peg.3409, 6666666.59080.peg.2121, 6666666.59080.peg.1655, 6666666.59080.peg.1110, 6666666.59080.peg.1926, 6666666.59080.peg.1907, 6666666.59080.peg.3020, 6666666.59080.peg.3054, 6666666.59080.peg.2825, 6666666.59080.peg.174, 6666666.59080.peg.1924, 6666666.59080.peg.2909